Cell Wall/Membrane/Envelope Metabolism in an organism or community that the file does not name
Subsystem of SRR9220338.asm1 (Gibbons-Lab/2021_microbiome_course_data), a genome-scale metabolic model of an organism or community that the file does not name. It holds 3 reactions and 3 genes.
The model file names no subsystems; reactions are grouped by the subsystem or pathway that their identifiers have in BiGG, VMH, KEGG or MetaCyc, so a group may be only a fragment of its pathway.

1. Myo-inositol 1-phosphatase
   H2O + 1D-myo-Inositol 1-phosphate -> Myo-Inositol + Phosphate  (cytosol)
   Genes: k141_240_12

2. UDP-N-acetylglucosamine diphosphorylase
   N-Acetyl-D-glucosamine 1-phosphate + UTP + H+ -> Diphosphate + UDP-N-acetyl-D-glucosamine  (cytosol)
   Genes: k141_201_17

3. UDP-N-acetylglucosamine 1-carboxyvinyltransferase
   Phosphoenolpyruvate + UDP-N-acetyl-D-glucosamine -> Phosphate + UDP-N-acetyl-3-O-(1-carboxyvinyl)-D-glucosamine  (cytosol)
   Genes: k141_93_34

Genes: k141_240_12, k141_93_34, k141_201_17